Path2Models BMID000000142374: Fructose and mannose metabolism
Organism: Zymomonas mobilis subsp. mobilis (strain ATCC 10988 / DSM 424 / LMG 404 / NCIMB 8938 / NRRL B-806 / ZM1)
11 reactions and 7 genes.
The model assigns no subsystems; reactions are grouped by the KEGG pathway of their KEGG reaction, so a group may be only a fragment of its pathway. Arrows are two-way because the pipeline did not curate directions.

reaction | equation | compartment | EC | gene rule | PMID
MNXR2184_i: D-fructose-1,6-bisphosphate D-glyceraldehyde-3-phosphate-lyase (glycerone-phosphate-forming) | D-fructofuranose 1,6-bisphosphate(4-) <-> D-glyceraldehyde 3-phosphate + glycerone phosphate | intracellular | 4.1.2.13 | Zmob_0659 | -
MNXR5115_i: D-glyceraldehyde-3-phosphate aldose-ketose-isomerase | glycerone phosphate <-> D-glyceraldehyde 3-phosphate | intracellular | 5.3.1.1 | Zmob_0994 | -
MNXR2185_i: D-Fructose 1-phosphate D-glyceraldehyde-3-phosphate-lyase | D-glyceraldehyde + glycerone phosphate <-> D-fructofuranose 1-phosphate(2-) | intracellular | 4.1.2.13 | Zmob_0659 | -
MNXR39683_i: D-Fructose-1,6-bisphosphate 1-phosphohydrolase | H2O + D-fructofuranose 1,6-bisphosphate(4-) <-> beta-D-fructofuranose 6-phosphate(2-) + phosphate | intracellular | 3.1.3.11 | Zmob_1009 | -
MNXR35952_i: ATP:D-fructose 6-phosphotransferase | H(+) + ADP + beta-D-fructofuranose 6-phosphate(2-) <-> beta-D-fructofuranose + ATP | intracellular | 2.7.1.1, 2.7.1.4 | Zmob_1421 | -
MNXR56588_i: D-Mannitol:NAD+ 2-oxidoreductase | H(+) + NADH(2-) + beta-D-fructofuranose <-> D-mannitol + NAD(+) | intracellular | 1.1.1.11, 1.1.1.67 | Zmob_1661 | -
MNXR39694_i: ATP:D-fructose-6-phosphate 1-phosphotransferase | H(+) + D-fructofuranose 1,6-bisphosphate(4-) + ADP <-> ATP + beta-D-fructofuranose 6-phosphate(2-) | intracellular | 2.7.1.11 | Zmob_1009 | -
MNXR39690_i: diphosphate:D-fructose-6-phosphate 1-phosphotransferase | H(+) + D-fructofuranose 1,6-bisphosphate(4-) + phosphate <-> diphosphate(3-) + beta-D-fructofuranose 6-phosphate(2-) | intracellular | 2.7.1.90 | Zmob_1009 | -
MNXR4351_i: D-mannose 6-phosphate 1,6-phosphomutase | alpha-D-mannose 1-phosphate(2-) <-> D-mannopyranose 6-phosphate(2-) | intracellular | 5.4.2.8 | Zmob_0882 | -
MNXR15097_i: Protein-N(pai)-phosphohistidine:sugar N(pai)-phosphotransferase | 2 H(+) + D-mannopyranose 6-phosphate(2-) + Protein histidine <-> D-mannopyranose + Protein N(pi)-phospho-L-histidine | intracellular | 2.7.1.69 | Zmob_0024 | -
MNXR2949_i: ATP:D-mannose 6-phosphotransferase | H(+) + D-mannopyranose 6-phosphate(2-) + ADP <-> D-mannopyranose + ATP | intracellular | 2.7.1.1, 2.7.1.7 | Zmob_0024 | -

Genes: Zmob_0659, Zmob_0994, Zmob_1009, Zmob_1661, Zmob_0024, Zmob_1421, Zmob_0882